Pseudomonas putida KT2440 (brsynth/rptools): seed:Peptidoglycan Biosynthesis 2/UDP N acetylglucosamine to UDP N acetylmuramate
Organism: Pseudomonas putida KT2440
8 reactions and 9 genes.

reaction | equation | compartment | EC | gene rule | PMID
R27A5E88F | D-glutamate ⇌ L-glutamate | cytoplasm | 5.1.1.3 | MURI_PSEPK | -
R802C2BCE | UDP-N-acetyl-alpha-D-glucosamine + phosphoenolpyruvate → UDP-N-acetyl-3-O-(1-carboxyvinyl)-alpha-D-glucosamine + phosphate | cytoplasm | 2.5.1.7 | MURA_PSEPK | -
R30601BA8 | H(+) + UDP-N-acetyl-3-O-(1-carboxyvinyl)-alpha-D-glucosamine + NADPH → NADP(+) + UDP-N-acetyl-alpha-D-muramate | cytoplasm | 1.3.1.98 | MURB_PSEPK | -
R9E6DCA3A | ATP + L-alanine + UDP-N-acetyl-alpha-D-muramate → H(+) + UDP-N-acetyl-alpha-D-muramoyl-L-alanine + ADP + phosphate | cytoplasm | 6.3.2.8 | MURC_PSEPK | -
RF4DBBC5B | UDP-N-acetyl-alpha-D-muramoyl-L-alanine + ATP + D-glutamate → H(+) + ADP + phosphate + UDP-N-acetyl-alpha-D-muramoyl-L-alanyl-D-glutamate | cytoplasm | 6.3.2.9 | MURD_PSEPK | -
RBEF6EB74 | 2 D-alanine + ATP ⇌ H(+) + D-alanyl-D-alanine + ADP + phosphate | cytoplasm | 6.3.2.4 | DDLA_PSEPK or DDLB_PSEPK | -
RE5CA148A | UDP-N-acetyl-alpha-D-muramoyl-L-alanyl-gamma-D-glutamyl-meso-2,6-diaminopimeloyl-D-alanyl-D-alanine + all-trans-undecaprenyl phosphate → N-acetylmuramoyl-L-alanyl-D-glutamyl-meso-2,6-diaminopimelyl-D-alanyl-D-alanine-diphosphoundecaprenol + UMP | cytoplasm | 2.7.8.13 | MRAY_PSEPK | -
R6A6C62B1 | N-acetylmuramoyl-L-alanyl-D-glutamyl-meso-2,6-diaminopimelyl-D-alanyl-D-alanine-diphosphoundecaprenol + UDP-N-acetyl-alpha-D-glucosamine → H(+) + UDP + N-acetylmuramoyl-L-alanyl-D-glutamyl-meso-2,6-diaminopimelyl-D-alanyl-D-alanine-diphosphoundecaprenyl-N-acetylglucosamine | cytoplasm | 2.4.1.227 | MURG_PSEPK | -

Genes: MURI_PSEPK, MURB_PSEPK, MURG_PSEPK, MURA_PSEPK, MURC_PSEPK, DDLA_PSEPK, DDLB_PSEPK, MRAY_PSEPK, MURD_PSEPK